Cyanoamino acid metabolism in Corynebacterium variabile (strain DSM 44702 / JCM 12073 / NCIMB 30131)
Subsystem of Path2Models BMID000000141302, a genome-scale metabolic model of Corynebacterium variabile (strain DSM 44702 / JCM 12073 / NCIMB 30131). It holds 8 reactions and 7 genes.
The model assigns no subsystems; reactions are grouped by the KEGG pathway of their KEGG reaction, so a group may be only a fragment of its pathway. Arrows are two-way because the pipeline did not curate directions.

reaction | equation | compartment | EC | gene rule | PMID
MNXR2619_i: 5,10-Methylenetetrahydrofolate:glycine hydroxymethyltransferase | (6R)-5,10-methylenetetrahydrofolate + H2O + glycine <=> L-serine + (6S)-5,6,7,8-tetrahydrofolate | intracellular | 2.1.2.1 | CVAR_1937 or CVAR_0392 or MetaCyc_GHOU_2009_MONOMER | -
MNXR22682_i: RXN-5341.c | H2O + linamarin <=> beta-D-glucose + 2-hydroxy-2-methylpropanenitrile | intracellular | 3.2.1.21 | CVAR_2943 or MetaCyc_GHOU_3031_MONOMER | -
MNXR23958_i: RXN-9674.c | beta-D-glucose + (2R)-2-hydroxy-2-methylbutanenitrile <=> lotaustralin + H2O | intracellular | 3.2.1.21 | CVAR_2943 or MetaCyc_GHOU_3031_MONOMER | -
MNXR12066_i: RXN-9588.c | H2O + dhurrin <=> beta-D-glucose + (S)-4-hydroxymandelonitrile | intracellular | 3.2.1.-, 3.2.1.21 | CVAR_2943 | -
MNXR8496_i: amygdalin beta-glucosidase | H2O + (R)-amygdalin <=> (R)-prunasin + D-glucopyranose | intracellular | 3.2.1.117, 3.2.1.21 | CVAR_2943 | -
MNXR8497_i: (R)-Prunasin beta-D-glucohydrolase | H2O + (R)-prunasin <=> mandelonitrile + D-glucopyranose | intracellular | 3.2.1.118, 3.2.1.21 | CVAR_2943 | -
MNXR844_i: L-aspartate:ammonia ligase (AMP-forming) | H(+) + diphosphate(3-) + AMP + L-asparagine zwitterion <=> NH4(+) + ATP + L-aspartate(1-) | intracellular | 6.3.1.1, 6.3.5.4 | CVAR_1128 or MetaCyc_GHOU_1181_MONOMER | -
MNXR842_i: L-Asparagine amidohydrolase | NH4(+) + L-aspartate(1-) <=> L-asparagine zwitterion + H2O | intracellular | 3.5.1.1, 3.5.1.38, 3.5.5.4 | CVAR_1128 | -